One subsystem of SRR9275225.asm1 (Gibbons-Lab/2021_microbiome_course_data), a genome-scale metabolic model of an organism or community that the file does not name: 78 reactions and 1 gene.
The model file names no subsystems; reactions are grouped by the subsystem or pathway that their identifiers have in BiGG, VMH, KEGG or MetaCyc, so a group may be only a fragment of its pathway.

- 4-Aminobutanoate [extracellular space] <-> 4-Aminobutanoate [periplasm]. 4-aminobutyrate transport via diffusion (extracellular to periplasm), no gene assigned.
- N-Acetyl-D-glucosamine [extracellular space] <-> N-Acetyl-D-glucosamine [periplasm]. N-Acetyl-D-glucosamine transport via diffusion (extracellular to periplasm), no gene assigned.
- Adenine [extracellular space] <-> Adenine [periplasm]. Adenine transport via diffusion (extracellular to periplasm), no gene assigned.
- 2-Aminoethylphosphonate [extracellular space] <-> 2-Aminoethylphosphonate [periplasm]. AEP transport via diffusion extracellular to periplasm, no gene assigned.
- 2-Oxoglutarate [extracellular space] <-> 2-Oxoglutarate [periplasm]. Alpha-ketoglutarate transport via diffusion (extracellular to periplasm), no gene assigned.
- N-Acetyl-D-glucosamine(anhydrous)N-Acetylmuramic acid [extracellular space] <-> N-Acetyl-D-glucosamine(anhydrous)N-Acetylmuramic acid [periplasm]. GlcNAc-anhMurNAc transport via diffusion (extracellular to periplasm), no gene assigned.
- Arbutin [extracellular space] -> Arbutin [periplasm]. Arbutin transport via diffusion (extracellular to periplasm), no gene assigned.
- L-Arabinose [extracellular space] <-> L-Arabinose [periplasm]. L-arabinose transport via diffusion (extracellular to periplasm), no gene assigned.
- L-Arginine [extracellular space] <-> L-Arginine [periplasm]. L-arginine transport via diffusion (extracellular to periplasm), no gene assigned.
- L-Asparagine [extracellular space] <-> L-Asparagine [periplasm]. L-asparagine transport via diffusion (extracellular to periplasm), no gene assigned.
- Arsenite [extracellular space] <-> Arsenite [periplasm]. Arsenite transport via diffusion (extracellular to periplasm), no gene assigned.
- L-Aspartate [extracellular space] <-> L-Aspartate [periplasm]. L-aspartate transport via diffusion (extracellular to periplasm), no gene assigned.
- Beta-Alanine [extracellular space] <-> Beta-Alanine [periplasm]. Beta-alanine transport via diffusion (extracellular to periplasm), no gene assigned.
- Calcium [extracellular space] <-> Calcium [periplasm]. Calcium (Ca+2) transport via diffusion (extracellular to periplasm) (EC 3.6.3.8), no gene assigned.
- Cadmium [extracellular space] <-> Cadmium [periplasm]. Cadmium (Cd+2) transport via diffusion (extracellular to periplasm), no gene assigned.
- N,N'-diacetylchitobiose [extracellular space] <-> N,N'-diacetylchitobiose [periplasm]. Chitobiose transport via diffusion (extracellular to periplasm), no gene assigned.
- Citrate [extracellular space] <-> Citrate [periplasm]. Citrate transport via diffusion (extracellular to periplasm), no gene assigned.
- Cellobiose [extracellular space] <-> Cellobiose [periplasm]. Cellobiose transport transport via diffusion extracellular to periplasm, no gene assigned.
- Chloride [extracellular space] <-> Chloride [periplasm]. Chloride (Cl-1) transport via diffusion (extracellular to periplasm), no gene assigned.
- Chloramphenicol [extracellular space] <-> Chloramphenicol [periplasm]. Chloramphenicol transport via diffusion (extracellular to periplasm), no gene assigned.
- CO2 [extracellular space] <-> CO2 [periplasm]. CO2 transport via diffusion (extracellular to periplasm), spontaneous (no gene).
- L-Carnitine [extracellular space] <-> L-Carnitine [periplasm]. L-carnitine transport via diffusion (extracellular to periplasm), no gene assigned.
- 1,5-Diaminopentane [extracellular space] <-> 1,5-Diaminopentane [periplasm]. 1,5-Diaminopentane transport via diffusion (extracellular to periplasm), no gene assigned.
- Decanoate (n-C10:0) [extracellular space] <-> Decanoate (n-C10:0) [periplasm]. Decanoate transport via diffusion (extracellular to periplasm), no gene assigned.
- D-Serine [extracellular space] <-> D-Serine [periplasm]. D-serine transport via diffusion (extracellular to periplasm), no gene assigned.
- Ethanolamine [extracellular space] <-> Ethanolamine [periplasm]. Ethanolamine transport via diffusion (extracellular), no gene assigned.
- Fe2+ [extracellular space] <-> Fe2+ [periplasm]. Iron (II) transport via diffusion (extracellular to periplasm), no gene assigned.
- Iron (Fe3+) [extracellular space] <-> Iron (Fe3+) [periplasm]. Iron (III) transport via diffusion (extracellular to periplasm), no gene assigned.
- Sn-Glycero-3-phosphocholine [extracellular space] <-> Sn-Glycero-3-phosphocholine [periplasm]. Glycero-3-phosphocholine transport via diffusion (extracellular to periplasm), no gene assigned.
- Sn-Glycero-3-phosphoethanolamine [extracellular space] <-> Sn-Glycero-3-phosphoethanolamine [periplasm]. Glycero-3-phosphoethanolamine transport via diffusion (extracellular to periplasm), no gene assigned.
- Sn-Glycero-3-phospho-1-inositol [extracellular space] <-> Sn-Glycero-3-phospho-1-inositol [periplasm]. Glycero-3-phospho-1-inositol transport via diffusion (extracellular to periplasm), no gene assigned.
- Glycerophosphoserine [extracellular space] <-> Glycerophosphoserine [periplasm]. Glycerophosphserine transport via diffusion (extracellular to periplasm), no gene assigned.
- D-Galactose [extracellular space] <-> D-Galactose [periplasm]. D-galactose transport via diffusion (extracellular to periplasm), no gene assigned.
- L-Glutamine [extracellular space] <-> L-Glutamine [periplasm]. L-glutamine transport via diffusion (extracellular to periplasm), no gene assigned.
- Glycine betaine [extracellular space] <-> Glycine betaine [periplasm]. Glycine betaine transport via diffusion (extracellular to periplasm), no gene assigned.
- H2O [extracellular space] <-> H2O [periplasm]. H2O transport via diffusion (extracellular to periplasm), spontaneous (no gene).
- L-Histidine [extracellular space] <-> L-Histidine [periplasm]. L-histidine transport via diffusion (extracellular to periplasm), no gene assigned.
- Hexanoate (n-C6:0) [extracellular space] <-> Hexanoate (n-C6:0) [periplasm]. Hexanoate transport via diffusion (extracellular to periplasm), no gene assigned.
- Isocitrate [extracellular space] <-> Isocitrate [periplasm]. Citrate transport via diffusion extracellular to periplasm, no gene assigned.
- L-alanine-L-glutamate [extracellular space] <-> L-alanine-L-glutamate [periplasm]. L-alanyl-L-glutamate transport via diffusion (extracellular to periplasm), no gene assigned.
- Lactose [extracellular space] <-> Lactose [periplasm]. Lactose transport via diffusion (extracellular to periplasm), no gene assigned.
- L-Lysine [extracellular space] <-> L-Lysine [periplasm]. L-lysine transport via diffusion (extracellular to periplasm), no gene assigned.
- D-Mannose [extracellular space] <-> D-Mannose [periplasm]. D-mannose transport via diffusion (extracellular to periplasm), no gene assigned.
- Methanol [extracellular space] <-> Methanol [periplasm]. Methanol transport via diffusion (extracellular to periplasm), spontaneous (no gene).
- D-Methionine [extracellular space] <-> D-Methionine [periplasm]. D-methionine transport via diffusion (extracellular to periplasm), no gene assigned.
- Magnesium [extracellular space] <-> Magnesium [periplasm]. Magnesium (Mg+2) transport via diffusion (extracellular to periplasm), no gene assigned.
- S-Methyl-L-methionine [extracellular space] <-> S-Methyl-L-methionine [periplasm]. S-methyl-L-methionine transport via diffusion (extracellular to periplasm), no gene assigned.
- Ammonium [extracellular space] <-> Ammonium [periplasm]. Ammonia transport via diffusion (extracellular to periplasm), spontaneous (no gene).
- Nickel [extracellular space] <-> Nickel [periplasm]. Nickel transport via diffusion (extracellular to periplasm), no gene assigned.
- Nitrite [extracellular space] <-> Nitrite [periplasm]. Nitrite transport via diffusion (extracellular to periplasm), no gene assigned.
- Nitrate [extracellular space] <-> Nitrate [periplasm]. Nitrate transport via diffusion (extracellular to periplasm), no gene assigned.
- O2 [extracellular space] <-> O2 [periplasm]. Oxygen transport via diffusion (extracellular to periplasm), spontaneous (no gene).
- Octanoate (n-C8:0) [extracellular space] <-> Octanoate (n-C8:0) [periplasm]. Octanoate transport via diffusion (extracellular to periplasm), no gene assigned.
- Ornithine [extracellular space] <-> Ornithine [periplasm]. Ornithine transport via diffusion (extracellular to periplasm), no gene assigned.
- Phenylacetaldehyde [extracellular space] <-> Phenylacetaldehyde [periplasm]. Phenethylacetaldehyde transport via diffusion (extracellular to periplasm), no gene assigned.
- Phenethylamine [extracellular space] <-> Phenethylamine [periplasm]. Phenethylamine transport via diffusion (extracellular to periplasm), no gene assigned.
- L-Phenylalanine [extracellular space] <-> L-Phenylalanine [periplasm]. L-phenylalanine transport via diffusion (extracellular to periplasm), no gene assigned.
- Propionate (n-C3:0) [extracellular space] <-> Propionate (n-C3:0) [periplasm]. Propionate transport via diffusion, no gene assigned.
- L-Proline [extracellular space] <-> L-Proline [periplasm]. L-proline transport via diffusion (extracellular to periplasm), no gene assigned.
- Putrescine [extracellular space] <-> Putrescine [periplasm]. Putrescine transport via diffusion (extracellular to periplasm), no gene assigned.
- Raffinose [extracellular space] <-> Raffinose [periplasm]. Raffinose transport transport via diffusion extracellular to periplasm, no gene assigned.
- D-Ribose [extracellular space] <-> D-Ribose [periplasm]. Ribose transport via diffusion (extracellular to periplasm), no gene assigned.
- Selenate [extracellular space] <-> Selenate [periplasm]. Selenate transport via diffusion (extracellular to periplasm), no gene assigned.
- L-Serine [extracellular space] <-> L-Serine [periplasm]. L-serine transport via diffusion (extracellular to periplasm), no gene assigned.
- Shikimate [extracellular space] <-> Shikimate [periplasm]. Shikimate transport via diffusion (extracellular to periplasm), no gene assigned.
- Selenite [extracellular space] <-> Selenite [periplasm]. Selenite transport via diffusion (extracellular to periplasm), no gene assigned.
- Sulfite [extracellular space] <-> Sulfite [periplasm]. Sulfite transport via diffusion (extracellular to periplasm), no gene assigned.
- Sulfate [extracellular space] <-> Sulfate [periplasm]. Sulfate transport via diffusion (extracellular to periplasm), no gene assigned.
- Sucrose [extracellular space] <-> Sucrose [periplasm]. Sucrose transport transport via diffusion (extracellular to periplasm), no gene assigned.
- Sucrose [periplasm] -> Sucrose [cytosol]. Sucrose transport via permease, encoded by k141_32_107.
- Tetrathionate [extracellular space] <-> Tetrathionate [periplasm]. Tetrathionate transport via diffusion extracellular to periplasm, no gene assigned.
- Trehalose [extracellular space] <-> Trehalose [periplasm]. Trehalose transport via diffusion (extracellular to periplasm), no gene assigned.
- L-Tryptophan [extracellular space] <-> L-Tryptophan [periplasm]. L-tryptophan transport via diffusion (extracellular to periplasm), no gene assigned.
- L-Tyrosine [extracellular space] <-> L-Tyrosine [periplasm]. L-tyrosine transport via diffusion (extracellular to periplasm), no gene assigned.
- Urate [extracellular space] <-> Urate [periplasm]. Uric acid transport, no gene assigned.
- Uracil [extracellular space] <-> Uracil [periplasm]. Uracil transport via diffusion (extracellular to periplasm), no gene assigned.
- Xanthine [extracellular space] <-> Xanthine [periplasm]. Xanthine transport via diffusion (extracellular to periplasm), no gene assigned.
- D-Xylose [extracellular space] <-> D-Xylose [periplasm]. D-xylose transport via diffusion (extracellular to periplasm), no gene assigned.

Subsystem: Transport, Outer Membrane Porin